One subsystem of AGORA2 Escherichia coli HM26, a genome-scale metabolic model of Escherichia coli HM26, version 2.01: 6 reactions and 8 genes.

1. 4 hydroxybenzoate carboxy lyase phenol forming
   4-hydroxybenzoate + H+ <-> CO2 + Phenol  (cytosol)
   Genes: WP_000934925.1 or HM26_RS17300

2. 4-Nitrophenyl phosphate phosphohydrolase, EC 3.1.3.1, 3.1.3.2, 3.1.3.41
   4-nitrophenyl phosphate(2-) + H2O -> H+ + phosphate + 4-Hydroxynitrobenzene, p-Nitrophenol  (cytosol)
   Genes: (HM26_RS18785 or WP_001445682.1) or WP_000114258.1

3. ATP:anthranilate N-adenylyltransferase
   anthranilate + ATP <-> N-Adenylylanthranilate + Diphosphate  (cytosol)
   Genes: HM26_RS01870

4. 4-aminobenzoate,NADPH:oxygen oxidoreductase (1-hydroxylating, decarboxylating)
   4-Aminobenzoate + 2 H+ + NADPH + O2 -> 4-Aminophenol + CO2 + H2O + NADP+  (cytosol)
   Genes: HM26_RS00680

5. 4-aminobenzoate,NADH:oxygen oxidoreductase (1-hydroxylating, decarboxylating)
   4-Aminobenzoate + 2 H+ + NADH + O2 -> 4-Aminophenol + CO2 + H2O + NAD+  (cytosol)
   Genes: HM26_RS00680

6. Acylamide aminohydrolase, EC 3.5.1.4
   Benzamide + H2O -> benzoate + Ammonium  (cytosol)
   Genes: HM26_RS18095

Subsystem: Aminobenzoate degradation